Pathway: Biosynthesis of amino acids - Pseudomonas cannabina pv. alisalensis
KEGG pathway pcab01230
Organism: Pseudomonas cannabina pv. alisalensis (Prokaryotes > Bacteria > other Gammaproteobacteria > Pseudomonas)
The steps and any description are KEGG's general ones. This genome's genes are matched to them by orthology.
Class: Pathway map

This map presents a modular architecture of the biosynthesis pathways of twenty amino acids, which may be viewed as consisting of the core part and its extensions. The core part is the KEGG module for conversion of three-carbon compounds from glyceraldehyde-3P to pyruvate, together with the pathways around serine and glycine. This KEGG module is the most conserved one in the KEGG MODULE database and is found in almost all the completely sequenced genomes. The extensions are the pathways containing the reaction modules RM001, RM033, RM032, and RM002 for biosynthesis of branched-chain amino acids (left) and basic amino acids (bottom), and the pathways for biosynthesis of histidine and aromatic amino acids (top right). It is interesting to note that the so-called essential amino acids that cannot be synthesized in human and other organisms generally appear in these extensions. Furthermore, the bottom extension of basic amino acids appears to be most divergent containing multiple pathways for lysine biosynthesis and multiple gene sets for arginine biosynthesis.

Valine/isoleucine biosynthesis, pyruvate => valine / 2-oxobutanoate => isoleucine (module M00019, complete in this genome)
Step 1: Pyruvate => (S)-2-Acetolactate. (S)-2-Acetolactate + CO2 <=> 2 Pyruvate (R00226, EC 2.2.1.6). Catalysed by acetolactate synthase I/II/III large subunit: JGS08_04490; acetolactate synthase I/III small subunit: ilvN (JGS08_04495).
Step 2: (S)-2-Acetolactate <=> 3-Hydroxy-3-methyl-2-oxobutanoic acid (R05071, EC 1.1.1.86). Catalysed by ketol-acid reductoisomerase: ilvC (JGS08_04500).
Step 3: 3-Hydroxy-3-methyl-2-oxobutanoic acid => (R)-2,3-Dihydroxy-3-methylbutanoate. (R)-2,3-Dihydroxy-3-methylbutanoate + NADP+ <=> 3-Hydroxy-3-methyl-2-oxobutanoic acid + NADPH + H+ (R04440, EC 1.1.1.86). Catalysed by ketol-acid reductoisomerase: ilvC.
* Alternative to steps 2-3: (S)-2-Acetolactate => (R)-2,3-Dihydroxy-3-methylbutanoate. (R)-2,3-Dihydroxy-3-methylbutanoate + NADP+ <=> (S)-2-Acetolactate + NADPH + H+ (R04439, EC 1.1.1.86). Catalysed by ketol-acid reductoisomerase: ilvC.
Step 4: (R)-2,3-Dihydroxy-3-methylbutanoate => 3-Methyl-2-oxobutanoic acid. (R)-2,3-Dihydroxy-3-methylbutanoate <=> 3-Methyl-2-oxobutanoic acid + H2O (R04441, EC 4.2.1.9). Catalysed by dihydroxy-acid dehydratase: ilvD (JGS08_24135).
Step 5: 3-Methyl-2-oxobutanoic acid <=> L-Valine. L-Valine + 2-Oxoglutarate <=> 3-Methyl-2-oxobutanoic acid + L-Glutamate (R01214, EC 2.6.1.42). Catalysed by branched-chain amino acid aminotransferase: JGS08_19110.
Step 6: New starting compound: 2-Oxobutanoate => (S)-2-Aceto-2-hydroxybutanoate. Pyruvate + 2-Oxobutanoate <=> (S)-2-Aceto-2-hydroxybutanoate + CO2 (R08648, EC 2.2.1.6). Catalysed by acetolactate synthase I/II/III large subunit: JGS08_04490; acetolactate synthase I/III small subunit: ilvN.
Step 7: (S)-2-Aceto-2-hydroxybutanoate <=> (R)-3-Hydroxy-3-methyl-2-oxopentanoate (R05069, EC 1.1.1.86). Catalysed by ketol-acid reductoisomerase: ilvC.
Step 8: (R)-3-Hydroxy-3-methyl-2-oxopentanoate => (R)-2,3-Dihydroxy-3-methylpentanoate. (R)-2,3-Dihydroxy-3-methylpentanoate + NADP+ <=> (R)-3-Hydroxy-3-methyl-2-oxopentanoate + NADPH + H+ (R05068, EC 1.1.1.86). Catalysed by ketol-acid reductoisomerase: ilvC.
Step 9: (R)-2,3-Dihydroxy-3-methylpentanoate => (S)-3-Methyl-2-oxopentanoic acid. (R)-2,3-Dihydroxy-3-methylpentanoate <=> (S)-3-Methyl-2-oxopentanoic acid + H2O (R05070, EC 4.2.1.9). Catalysed by dihydroxy-acid dehydratase: ilvD.
Step 10: (S)-3-Methyl-2-oxopentanoic acid <=> L-Isoleucine. L-Isoleucine + 2-Oxoglutarate <=> (S)-3-Methyl-2-oxopentanoic acid + L-Glutamate (R02199, EC 2.6.1.42). Catalysed by branched-chain amino acid aminotransferase: JGS08_19110.

Lysine biosynthesis, succinyl-DAP pathway, aspartate => lysine (module M00016, complete in this genome)
Step 1: L-Aspartate => 4-Phospho-L-aspartate. ATP + L-Aspartate <=> ADP + 4-Phospho-L-aspartate (R00480, EC 2.7.2.4). Catalysed by aspartate kinase: JGS08_07030.
Step 2: 4-Phospho-L-aspartate => L-Aspartate 4-semialdehyde. L-Aspartate 4-semialdehyde + Orthophosphate + NADP+ <=> 4-Phospho-L-aspartate + NADPH + H+ (R02291, EC 1.2.1.11). Catalysed by aspartate-semialdehyde dehydrogenase: asd (JGS08_16945).
Step 3: L-Aspartate 4-semialdehyde => (2S,4S)-4-Hydroxy-2,3,4,5-tetrahydrodipicolinate. L-Aspartate 4-semialdehyde + Pyruvate <=> (2S,4S)-4-Hydroxy-2,3,4,5-tetrahydrodipicolinate + H2O (R10147, EC 4.3.3.7). Catalysed by 4-hydroxy-tetrahydrodipicolinate synthase: JGS08_08540, JGS08_24660.
Step 4: (2S,4S)-4-Hydroxy-2,3,4,5-tetrahydrodipicolinate => 2,3,4,5-Tetrahydrodipicolinate. 2,3,4,5-Tetrahydrodipicolinate + NAD+ + H2O <=> (2S,4S)-4-Hydroxy-2,3,4,5-tetrahydrodipicolinate + NADH + H+ (R04198, EC 1.17.1.8). Catalysed by 4-hydroxy-tetrahydrodipicolinate reductase: dapB (JGS08_21945). Alternatively: 2,3,4,5-Tetrahydrodipicolinate + NADP+ + H2O <=> (2S,4S)-4-Hydroxy-2,3,4,5-tetrahydrodipicolinate + NADPH + H+ (R04199, EC 1.17.1.8). Catalysed by 4-hydroxy-tetrahydrodipicolinate reductase: dapB.
Step 5: 2,3,4,5-Tetrahydrodipicolinate => N-Succinyl-2-L-amino-6-oxoheptanedioate. Succinyl-CoA + 2,3,4,5-Tetrahydrodipicolinate + H2O <=> CoA + N-Succinyl-2-L-amino-6-oxoheptanedioate (R04365, EC 2.3.1.117). Catalysed by 2,3,4,5-tetrahydropyridine-2,6-dicarboxylate N-succinyltransferase: dapD (JGS08_07590).
Step 6: N-Succinyl-2-L-amino-6-oxoheptanedioate => N-Succinyl-LL-2,6-diaminoheptanedioate. N-Succinyl-LL-2,6-diaminoheptanedioate + 2-Oxoglutarate <=> N-Succinyl-2-L-amino-6-oxoheptanedioate + L-Glutamate (R04475, EC 2.6.1.17). Catalysed by acetylornithine/N-succinyldiaminopimelate aminotransferase: JGS08_14430; N-succinyldiaminopimelate aminotransferase: dapC (JGS08_07610).
Step 7: N-Succinyl-LL-2,6-diaminoheptanedioate => LL-2,6-Diaminoheptanedioate. N-Succinyl-LL-2,6-diaminoheptanedioate + H2O <=> Succinate + LL-2,6-Diaminoheptanedioate (R02734, EC 3.5.1.18). Catalysed by succinyl-diaminopimelate desuccinylase: dapE (JGS08_07565).
Step 8: LL-2,6-Diaminoheptanedioate <=> meso-2,6-Diaminoheptanedioate (R02735, EC 5.1.1.7). Catalysed by diaminopimelate epimerase: dapF (JGS08_25415).
Step 9: meso-2,6-Diaminoheptanedioate => L-Lysine. meso-2,6-Diaminoheptanedioate <=> L-Lysine + CO2 (R00451, EC 4.1.1.20). Catalysed by diaminopimelate decarboxylase: JGS08_13345, lysA (JGS08_25410).

Shikimate pathway, phosphoenolpyruvate + erythrose-4P => chorismate (module M00022, complete in this genome)
Step 1: Phosphoenolpyruvate + D-Erythrose 4-phosphate => 2-Dehydro-3-deoxy-D-arabino-heptonate 7-phosphate. Phosphoenolpyruvate + D-Erythrose 4-phosphate + H2O <=> 2-Dehydro-3-deoxy-D-arabino-heptonate 7-phosphate + Orthophosphate (R01826, EC 2.5.1.54). Catalysed by 3-deoxy-7-phosphoheptulonate synthase: JGS08_06655, JGS08_12355, JGS08_16505.
Step 2: 2-Dehydro-3-deoxy-D-arabino-heptonate 7-phosphate => 3-Dehydroquinate. 2-Dehydro-3-deoxy-D-arabino-heptonate 7-phosphate <=> 3-Dehydroquinate + Orthophosphate (R03083, EC 4.2.3.4). Catalysed by 3-dehydroquinate synthase: aroB (JGS08_01365).
Step 3: 3-Dehydroquinate => 3-Dehydroshikimate. 3-Dehydroquinate <=> 3-Dehydroshikimate + H2O (R03084, EC 4.2.1.10). Catalysed by 3-dehydroquinate dehydratase II: aroQ (JGS08_23205).
Step 4: 3-Dehydroshikimate => Shikimate. Shikimate + NADP+ <=> 3-Dehydroshikimate + NADPH + H+ (R02413, EC 1.1.1.25). Catalysed by shikimate dehydrogenase: JGS08_14145, aroE (JGS08_26950).
Step 5: Shikimate => Shikimate 3-phosphate. ATP + Shikimate <=> ADP + Shikimate 3-phosphate (R02412, EC 2.7.1.71). Catalysed by shikimate kinase: aroK (JGS08_01360).
Step 6: Shikimate 3-phosphate => 5-O-(1-Carboxyvinyl)-3-phosphoshikimate. Phosphoenolpyruvate + Shikimate 3-phosphate <=> Orthophosphate + 5-O-(1-Carboxyvinyl)-3-phosphoshikimate (R03460, EC 2.5.1.19). Catalysed by 3-phosphoshikimate 1-carboxyvinyltransferase: JGS08_04740; cyclohexadieny/prephenate dehydrogenase / 3-phosphoshikimate 1-carboxyvinyltransferase: JGS08_06535.
Step 7: 5-O-(1-Carboxyvinyl)-3-phosphoshikimate => Chorismate. 5-O-(1-Carboxyvinyl)-3-phosphoshikimate <=> Chorismate + Orthophosphate (R01714, EC 4.2.3.5). Catalysed by chorismate synthase: aroC (JGS08_17575).

Histidine biosynthesis, PRPP => histidine (module M00026, complete in this genome)
Step 1: 5-Phospho-alpha-D-ribose 1-diphosphate => 1-(5-Phospho-D-ribosyl)-ATP. 1-(5-Phospho-D-ribosyl)-ATP + Diphosphate <=> ATP + 5-Phospho-alpha-D-ribose 1-diphosphate (R01071, EC 2.4.2.17). Catalysed by ATP phosphoribosyltransferase: JGS08_21635; ATP phosphoribosyltransferase regulatory subunit: JGS08_23600.
Step 2: 1-(5-Phospho-D-ribosyl)-ATP => Phosphoribosyl-AMP. 1-(5-Phospho-D-ribosyl)-ATP + H2O <=> Phosphoribosyl-AMP + Diphosphate (R04035, EC 3.6.1.31). Catalysed by phosphoribosyl-ATP pyrophosphohydrolase: JGS08_24210.
Step 3: Phosphoribosyl-AMP => 5-(5-Phospho-D-ribosylaminoformimino)-1-(5-phosphoribosyl)-imidazole-4-carboxamide. Phosphoribosyl-AMP + H2O <=> 5-(5-Phospho-D-ribosylaminoformimino)-1-(5-phosphoribosyl)-imidazole-4-carboxamide (R04037, EC 3.5.4.19). Catalysed by phosphoribosyl-AMP cyclohydrolase: hisI (JGS08_24205).
Step 4: 5-(5-Phospho-D-ribosylaminoformimino)-1-(5-phosphoribosyl)-imidazole-4-carboxamide <=> N-(5'-Phospho-D-1'-ribulosylformimino)-5-amino-1-(5''-phospho-D-ribosyl)-4-imidazolecarboxamide (R04640, EC 5.3.1.16). Catalysed by phosphoribosylformimino-5-aminoimidazole carboxamide ribotide isomerase: hisA (JGS08_25110).
Step 5: N-(5'-Phospho-D-1'-ribulosylformimino)-5-amino-1-(5''-phospho-D-ribosyl)-4-imidazolecarboxamide => D-erythro-1-(Imidazol-4-yl)glycerol 3-phosphate. N-(5'-Phospho-D-1'-ribulosylformimino)-5-amino-1-(5''-phospho-D-ribosyl)-4-imidazolecarboxamide + L-Glutamine <=> D-erythro-1-(Imidazol-4-yl)glycerol 3-phosphate + 1-(5'-Phosphoribosyl)-5-amino-4-imidazolecarboxamide + L-Glutamate (R04558, EC 4.3.2.10). Catalysed by imidazole glycerol-phosphate synthase subunit HisF: hisF (JGS08_25105); imidazole glycerol-phosphate synthase subunit HisH: hisH (JGS08_25120).
Step 6: D-erythro-1-(Imidazol-4-yl)glycerol 3-phosphate => 3-(Imidazol-4-yl)-2-oxopropyl phosphate. D-erythro-1-(Imidazol-4-yl)glycerol 3-phosphate <=> 3-(Imidazol-4-yl)-2-oxopropyl phosphate + H2O (R03457, EC 4.2.1.19). Catalysed by imidazoleglycerol-phosphate dehydratase: hisB (JGS08_25125).
Step 7: 3-(Imidazol-4-yl)-2-oxopropyl phosphate => L-Histidinol phosphate. L-Histidinol phosphate + 2-Oxoglutarate <=> 3-(Imidazol-4-yl)-2-oxopropyl phosphate + L-Glutamate (R03243, EC 2.6.1.9). Catalysed by histidinol-phosphate aminotransferase: JGS08_21625.
Step 8: L-Histidinol phosphate => L-Histidinol. Reaction R03013. No gene is listed for this step.
Step 9: L-Histidinol => L-Histidinal. L-Histidinol + NAD+ <=> L-Histidinal + NADH + H+ (R03012, EC 1.1.1.23). Catalysed by histidinol dehydrogenase: hisD (JGS08_21630).
Step 10: L-Histidinal => L-Histidine. L-Histidinal + H2O + NAD+ <=> L-Histidine + NADH + H+ (R01163, EC 1.1.1.23). Catalysed by histidinol dehydrogenase: hisD.

Tryptophan biosynthesis, chorismate => tryptophan (module M00023, complete in this genome)
Step 1: Chorismate => Anthranilate. Chorismate + Ammonia <=> Anthranilate + Pyruvate + H2O (R00985, EC 4.1.3.27). Catalysed by anthranilate synthase component I: JGS08_02015; anthranilate synthase component II: JGS08_02140. Alternatively: Chorismate + L-Glutamine <=> Anthranilate + Pyruvate + L-Glutamate (R00986, EC 4.1.3.27). Catalysed by anthranilate synthase component I: JGS08_02015; anthranilate synthase component II: JGS08_02140.
Step 2: Anthranilate => N-(5-Phospho-D-ribosyl)anthranilate. N-(5-Phospho-D-ribosyl)anthranilate + Diphosphate <=> Anthranilate + 5-Phospho-alpha-D-ribose 1-diphosphate (R01073, EC 2.4.2.18). Catalysed by anthranilate phosphoribosyltransferase: trpD (JGS08_02145).
Step 3: N-(5-Phospho-D-ribosyl)anthranilate <=> 1-(2-Carboxyphenylamino)-1-deoxy-D-ribulose 5-phosphate (R03509, EC 5.3.1.24). Catalysed by phosphoribosylanthranilate isomerase: JGS08_09080.
Step 4: 1-(2-Carboxyphenylamino)-1-deoxy-D-ribulose 5-phosphate => Indoleglycerol phosphate. 1-(2-Carboxyphenylamino)-1-deoxy-D-ribulose 5-phosphate <=> Indoleglycerol phosphate + CO2 + H2O (R03508, EC 4.1.1.48). Catalysed by indole-3-glycerol phosphate synthase: trpC (JGS08_02150).
Step 5: Indoleglycerol phosphate => L-Tryptophan. L-Serine + Indoleglycerol phosphate <=> L-Tryptophan + D-Glyceraldehyde 3-phosphate + H2O (R02722, EC 4.2.1.20). Catalysed by tryptophan synthase alpha chain: JGS08_27005; tryptophan synthase beta chain: trpB (JGS08_27010).

Ornithine biosynthesis, glutamate => ornithine (module M00028, complete in this genome)
Step 1: L-Glutamate => N-Acetyl-L-glutamate. Acetyl-CoA + L-Glutamate <=> CoA + N-Acetyl-L-glutamate (R00259, EC 2.3.1.1). Catalysed by glutamate N-acetyltransferase / amino-acid N-acetyltransferase: argJ (JGS08_21430); amino-acid N-acetyltransferase: argA (JGS08_00635).
Step 2: N-Acetyl-L-glutamate => N-Acetyl-L-glutamate 5-phosphate. ATP + N-Acetyl-L-glutamate <=> ADP + N-Acetyl-L-glutamate 5-phosphate (R02649, EC 2.7.2.8). Catalysed by acetylglutamate kinase: argB (JGS08_00145).
Step 3: N-Acetyl-L-glutamate 5-phosphate => N-Acetyl-L-glutamate 5-semialdehyde. N-Acetyl-L-glutamate 5-semialdehyde + Orthophosphate + NADP+ <=> N-Acetyl-L-glutamate 5-phosphate + NADPH + H+ (R03443, EC 1.2.1.38). Catalysed by N-acetyl-gamma-glutamyl-phosphate reductase: JGS08_02200.
Step 4: N-Acetyl-L-glutamate 5-semialdehyde => N-Acetylornithine. N-Acetylornithine + 2-Oxoglutarate <=> N-Acetyl-L-glutamate 5-semialdehyde + L-Glutamate (R02283, EC 2.6.1.11). Catalysed by acetylornithine/N-succinyldiaminopimelate aminotransferase: JGS08_14430.
Step 5: N-Acetylornithine => L-Ornithine. N-Acetylornithine + H2O <=> Acetate + L-Ornithine (R00669, EC 3.5.1.16). Catalysed by acetylornithine deacetylase: argE (JGS08_00630), argE (JGS08_25275). Alternatively: N-Acetylornithine + L-Glutamate <=> L-Ornithine + N-Acetyl-L-glutamate (R02282, EC 2.3.1.35). Catalysed by glutamate N-acetyltransferase / amino-acid N-acetyltransferase: argJ.

Glycolysis, core module involving three-carbon compounds (module M00002, complete in this genome)
Step 1: Glycerone phosphate <=> D-Glyceraldehyde 3-phosphate. D-Glyceraldehyde 3-phosphate <=> Glycerone phosphate (R01015, EC 5.3.1.1). Catalysed by triosephosphate isomerase (TIM): JGS08_21900.
Step 2: D-Glyceraldehyde 3-phosphate <=> 3-Phospho-D-glyceroyl phosphate. D-Glyceraldehyde 3-phosphate + Orthophosphate + NAD+ <=> 3-Phospho-D-glyceroyl phosphate + NADH + H+ (R01061, EC 1.2.1.12). Catalysed by glyceraldehyde 3-phosphate dehydrogenase (phosphorylating): JGS08_17395, gap (JGS08_19300).
Step 3: 3-Phospho-D-glyceroyl phosphate <=> 3-Phospho-D-glycerate. ATP + 3-Phospho-D-glycerate <=> ADP + 3-Phospho-D-glyceroyl phosphate (R01512, EC 2.7.2.3). Catalysed by phosphoglycerate kinase: JGS08_24580.
Step 4: 3-Phospho-D-glycerate <=> 2-Phospho-D-glycerate. 2-Phospho-D-glycerate <=> 3-Phospho-D-glycerate (R01518, EC 5.4.2.12). Catalysed by 2,3-bisphosphoglycerate-independent phosphoglycerate mutase: JGS08_25065.
Step 5: 2-Phospho-D-glycerate <=> Phosphoenolpyruvate. 2-Phospho-D-glycerate <=> Phosphoenolpyruvate + H2O (R00658, EC 4.2.1.11). Catalysed by enolase 1/2/3: eno (JGS08_07725).
Step 6: Phosphoenolpyruvate => Pyruvate. ATP + Pyruvate <=> ADP + Phosphoenolpyruvate (R00200, EC 2.7.1.40). Catalysed by pyruvate kinase: pyk (JGS08_21190).

Threonine biosynthesis, aspartate => homoserine => threonine (module M00018, complete in this genome)
Step 1: L-Aspartate => 4-Phospho-L-aspartate. Reaction R00480 (JGS08_07030), as in step 1 of module M00016.
Step 2: 4-Phospho-L-aspartate => L-Aspartate 4-semialdehyde. Reaction R02291 (asd), as in step 2 of module M00016.
Step 3: L-Aspartate 4-semialdehyde => L-Homoserine. L-Homoserine + NAD+ <=> L-Aspartate 4-semialdehyde + NADH + H+ (R01773, EC 1.1.1.3). Catalysed by homoserine dehydrogenase: JGS08_07365. Alternatively: L-Homoserine + NADP+ <=> L-Aspartate 4-semialdehyde + NADPH + H+ (R01775, EC 1.1.1.3). Catalysed by homoserine dehydrogenase: JGS08_07365.
Step 4: L-Homoserine => O-Phospho-L-homoserine. ATP + L-Homoserine <=> ADP + O-Phospho-L-homoserine (R01771, EC 2.7.1.39). Catalysed by phosphoserine / homoserine phosphotransferase: thrH (JGS08_16475); homoserine kinase type II: JGS08_00740.
Step 5: O-Phospho-L-homoserine => L-Threonine. O-Phospho-L-homoserine + H2O <=> L-Threonine + Orthophosphate (R01466, EC 4.2.3.1). Catalysed by threonine synthase: JGS08_07370.

Pentose phosphate pathway, non-oxidative phase, fructose-6P => ribose-5P (module M00007, complete in this genome)
Step 1: D-Fructose 6-phosphate + D-Glyceraldehyde 3-phosphate <=> D-Erythrose 4-phosphate + D-Xylulose 5-phosphate (R01067, EC 2.2.1.1). Catalysed by transketolase: JGS08_15600, JGS08_15605, JGS08_18915, JGS08_18920, tkt (JGS08_24590).
Step 2: D-Erythrose 4-phosphate + D-Fructose 6-phosphate <=> Sedoheptulose 7-phosphate + D-Glyceraldehyde 3-phosphate. Sedoheptulose 7-phosphate + D-Glyceraldehyde 3-phosphate <=> D-Erythrose 4-phosphate + D-Fructose 6-phosphate (R08575, EC 2.2.1.2). Catalysed by transaldolase: tal (JGS08_17240).
Step 3: Sedoheptulose 7-phosphate + D-Glyceraldehyde 3-phosphate <=> D-Ribose 5-phosphate + D-Xylulose 5-phosphate (R01641, EC 2.2.1.1). Catalysed by transketolase: JGS08_15600, JGS08_15605, JGS08_18915, JGS08_18920, tkt.
Step 4: D-Xylulose 5-phosphate <=> D-Ribulose 5-phosphate. D-Ribulose 5-phosphate <=> D-Xylulose 5-phosphate (R01529, EC 5.1.3.1). Catalysed by ribulose-phosphate 3-epimerase: rpe (JGS08_02005).
Step 5: D-Ribulose 5-phosphate <=> D-Ribose 5-phosphate. D-Ribose 5-phosphate <=> D-Ribulose 5-phosphate (R01056, EC 5.3.1.6). Catalysed by ribose 5-phosphate isomerase A: rpiA (JGS08_24885).

Serine biosynthesis, glycerate-3P => serine (module M00020, complete in this genome)
Step 1: 3-Phospho-D-glycerate <=> 3-Phosphonooxypyruvate. 3-Phospho-D-glycerate + NAD+ <=> 3-Phosphonooxypyruvate + NADH + H+ (R01513, EC 1.1.1.95). Catalysed by D-3-phosphoglycerate dehydrogenase / 2-oxoglutarate reductase: JGS08_13105, serA (JGS08_24910).
Step 2: 3-Phosphonooxypyruvate <=> O-Phospho-L-serine. O-Phospho-L-serine + 2-Oxoglutarate <=> 3-Phosphonooxypyruvate + L-Glutamate (R04173, EC 2.6.1.52). Catalysed by phosphoserine aminotransferase: serC (JGS08_06525).
Step 3: O-Phospho-L-serine => L-Serine. O-Phospho-L-serine + H2O <=> L-Serine + Orthophosphate (R00582, EC 3.1.3.3). Catalysed by phosphoserine phosphatase: serB (JGS08_23695); phosphoserine / homoserine phosphotransferase: thrH.

Phenylalanine biosynthesis, chorismate => phenylpyruvate => phenylalanine (module M00024, complete in this genome)
Step 1: Chorismate <=> Prephenate (R01715, EC 5.4.99.5). Catalysed by chorismate mutase: JGS08_24735; chorismate mutase / prephenate dehydratase: pheA (JGS08_06530).
Step 2: Prephenate => Phenylpyruvate. Prephenate <=> Phenylpyruvate + H2O + CO2 (R01373, EC 4.2.1.51, 4.2.1.91). Catalysed by cyclohexadienyl dehydratase: JGS08_19095; chorismate mutase / prephenate dehydratase: pheA.
Step 3: Phenylpyruvate => L-Phenylalanine. L-Phenylalanine + 2-Oxoglutarate <=> Phenylpyruvate + L-Glutamate (R00694, EC 2.6.1.57, 2.6.1.9). Catalysed by histidinol-phosphate aminotransferase: JGS08_21625; aromatic-amino-acid transaminase: JGS08_17020, JGS08_25130.

Tyrosine biosynthesis, chorismate => arogenate => tyrosine (module M00040, complete in this genome)
Step 1: Chorismate => Prephenate. Reaction R01715 (JGS08_24735, pheA), as in step 1 of module M00024.
Step 2: Prephenate => L-Arogenate. Oxaloacetate + L-Arogenate <=> L-Aspartate + Prephenate (R01731, EC 2.6.1.57). Catalysed by aromatic-amino-acid transaminase: JGS08_17020, JGS08_25130.
Step 3: L-Arogenate => L-Tyrosine. L-Arogenate + NAD+ <=> L-Tyrosine + CO2 + NADH + H+ (R00732, EC 1.3.1.43). Catalysed by cyclohexadieny/prephenate dehydrogenase / 3-phosphoshikimate 1-carboxyvinyltransferase: JGS08_06535.

Citrate cycle, first carbon oxidation, oxaloacetate => 2-oxoglutarate (module M00010, complete in this genome)
Step 1: Oxaloacetate + Acetyl-CoA => Citrate. Citrate + CoA <=> Acetyl-CoA + H2O + Oxaloacetate (R00351, EC 2.3.3.1, 2.3.3.5). Catalysed by citrate synthase: gltA (JGS08_16855); 2-methylcitrate synthase: prpC (JGS08_16440).
Step 2: Citrate => Isocitrate. Citrate <=> cis-Aconitate + H2O (R01325, EC 4.2.1.3). Catalysed by aconitate hydratase 2 / 2-methylisocitrate dehydratase: acnB (JGS08_09365); aconitate hydratase A / 2-methylisocitrate dehydratase: acnA (JGS08_17710). Then: Isocitrate <=> cis-Aconitate + H2O (R01900, EC 4.2.1.3). Catalysed by aconitate hydratase 2 / 2-methylisocitrate dehydratase: acnB; aconitate hydratase A / 2-methylisocitrate dehydratase: acnA. Alternatively: Citrate <=> Isocitrate (R01324, EC 4.2.1.3). Catalysed by aconitate hydratase 2 / 2-methylisocitrate dehydratase: acnB; aconitate hydratase A / 2-methylisocitrate dehydratase: acnA.
Step 3: Isocitrate => 2-Oxoglutarate. Isocitrate + NADP+ <=> Oxalosuccinate + NADPH + H+ (R01899, EC 1.1.1.42). Catalysed by isocitrate dehydrogenase: JGS08_10970. Then: Oxalosuccinate <=> 2-Oxoglutarate + CO2 (R00268, EC 1.1.1.42). Catalysed by isocitrate dehydrogenase: JGS08_10970. Alternatively: Isocitrate + NADP+ <=> 2-Oxoglutarate + CO2 + NADPH + H+ (R00267, EC 1.1.1.42). Catalysed by isocitrate dehydrogenase: JGS08_10970.

Proline biosynthesis, glutamate => proline (module M00015, complete in this genome)
Step 1: L-Glutamate => L-Glutamyl 5-phosphate. ATP + L-Glutamate <=> ADP + L-Glutamyl 5-phosphate (R00239, EC 2.7.2.11). Catalysed by glutamate 5-kinase: JGS08_03750.
Step 2: L-Glutamyl 5-phosphate => L-Glutamate 5-semialdehyde. L-Glutamate 5-semialdehyde + Orthophosphate + NADP+ <=> L-Glutamyl 5-phosphate + NADPH + H+ (R03313, EC 1.2.1.41). Catalysed by glutamate-5-semialdehyde dehydrogenase: JGS08_23055.
Step 3: L-Glutamate 5-semialdehyde => (S)-1-Pyrroline-5-carboxylate. L-Glutamate 5-semialdehyde <=> (S)-1-Pyrroline-5-carboxylate + H2O (R03314). Non-enzymatic.
Step 4: (S)-1-Pyrroline-5-carboxylate => L-Proline. L-Proline + NADP+ <=> (S)-1-Pyrroline-5-carboxylate + NADPH + H+ (R01251, EC 1.5.1.2). Catalysed by pyrroline-5-carboxylate reductase: JGS08_24100.

Arginine biosynthesis, ornithine => arginine (module M00844, complete in this genome)
Step 1: Carbamoyl phosphate + L-Ornithine => L-Citrulline. Carbamoyl phosphate + L-Ornithine <=> Orthophosphate + L-Citrulline (R01398, EC 2.1.3.3). Catalysed by ornithine carbamoyltransferase: argF (JGS08_20170).
Step 2: L-Citrulline + L-Aspartate => N-(L-Arginino)succinate. ATP + L-Citrulline + L-Aspartate <=> AMP + Diphosphate + N-(L-Arginino)succinate (R01954, EC 6.3.4.5). Catalysed by argininosuccinate synthase: JGS08_20125.
Step 3: N-(L-Arginino)succinate => L-Arginine + Fumarate. N-(L-Arginino)succinate <=> Fumarate + L-Arginine (R01086, EC 4.3.2.1). Catalysed by argininosuccinate lyase: argH (JGS08_27175).

Cysteine biosynthesis, serine => cysteine (module M00021, complete in this genome)
Step 1: L-Serine => O-Acetyl-L-serine. L-Serine + Acetyl-CoA <=> O-Acetyl-L-serine + CoA (R00586, EC 2.3.1.30). Catalysed by serine O-acetyltransferase: cysE (JGS08_18640), JGS08_24335.
Step 2: O-Acetyl-L-serine + Hydrogen sulfide => L-Cysteine. O-Acetyl-L-serine + Hydrogen sulfide <=> L-Cysteine + Acetate (R00897, EC 2.5.1.47). Catalysed by cysteine synthase: cysK (JGS08_08675).

Methionine biosynthesis, aspartate => homoserine => methionine (module M00017, partly present)
Step 1: L-Aspartate => 4-Phospho-L-aspartate. Reaction R00480 (JGS08_07030), as in step 1 of module M00016.
Step 2: 4-Phospho-L-aspartate => L-Aspartate 4-semialdehyde. Reaction R02291 (asd), as in step 2 of module M00016.
Step 3: L-Aspartate 4-semialdehyde => L-Homoserine. Reaction R01773 (JGS08_07365), as in step 3 of module M00018. Alternatively: Reaction R01775 (JGS08_07365), as in step 3 of module M00018.
Step 4: L-Homoserine => O-Succinyl-L-homoserine. Succinyl-CoA + L-Homoserine <=> CoA + O-Succinyl-L-homoserine (R01777, EC 2.3.1.46). Catalysed by homoserine O-acetyltransferase/O-succinyltransferase: JGS08_24110.
Step 5: O-Succinyl-L-homoserine => L-Cystathionine. Reaction R03260. No gene is listed for this step.
Step 6: From the product of step 3: L-Homoserine => O-Phospho-L-homoserine. Reaction R01771 (thrH, JGS08_00740), as in step 4 of module M00018.
Step 7: O-Phospho-L-homoserine => L-Cystathionine. Reaction R13363. No gene is listed for this step.
Step 8: L-Cystathionine => L-Homocysteine. L-Cystathionine + H2O <=> L-Homocysteine + Ammonia + Pyruvate (R01286, EC 4.4.1.13). Catalysed by cysteine-S-conjugate beta-lyase: metC (JGS08_22890).
Step 9: L-Homocysteine => L-Methionine. 5-Methyltetrahydrofolate + L-Homocysteine <=> Tetrahydrofolate + L-Methionine (R00946, EC 2.1.1.13). Catalysed by 5-methyltetrahydrofolate--homocysteine methyltransferase: metH (JGS08_13910).

Tyrosine biosynthesis, chorismate => HPP => tyrosine (module M00025, partly present)
Step 1: Chorismate => Prephenate. Reaction R01715 (JGS08_24735, pheA), as in step 1 of module M00024.
Step 2: Prephenate => 3-(4-Hydroxyphenyl)pyruvate. Prephenate + NAD+ <=> 3-(4-Hydroxyphenyl)pyruvate + CO2 + NADH + H+ (R01728, EC 1.3.1.12). Catalysed by cyclohexadieny/prephenate dehydrogenase / 3-phosphoshikimate 1-carboxyvinyltransferase: JGS08_06535.
Step 3: 3-(4-Hydroxyphenyl)pyruvate => L-Tyrosine. L-Tyrosine + 2-Oxoglutarate <=> 3-(4-Hydroxyphenyl)pyruvate + L-Glutamate (R00734, EC 2.6.1.57, 2.6.1.9). Catalysed by histidinol-phosphate aminotransferase: JGS08_21625; aromatic-amino-acid transaminase: JGS08_17020, JGS08_25130.

Isoleucine biosynthesis, pyruvate => 2-oxobutanoate (module M00535, partly present)
Step 1: Pyruvate => (R)-2-Methylmalate. Reaction R07399. No gene is listed for this step.
Step 2: (R)-2-Methylmalate => 2-Methylmaleate. (R)-2-Methylmalate <=> 2-Methylmaleate + H2O (R03896, EC 4.2.1.35). Catalysed by 3-isopropylmalate/(R)-2-methylmalate dehydratase large subunit: leuC (JGS08_16960); 3-isopropylmalate/(R)-2-methylmalate dehydratase small subunit: leuD (JGS08_16955).
Step 3: 2-Methylmaleate => D-erythro-3-Methylmalate. 2-Methylmaleate + H2O <=> D-erythro-3-Methylmalate (R03898, EC 4.2.1.35). Catalysed by 3-isopropylmalate/(R)-2-methylmalate dehydratase large subunit: leuC; 3-isopropylmalate/(R)-2-methylmalate dehydratase small subunit: leuD.
Step 4: D-erythro-3-Methylmalate => 2-Oxobutanoate. 2-Oxobutanoate + CO2 + NADH + H+ <=> D-erythro-3-Methylmalate + NAD+ (R00994, EC 1.1.1.85). Catalysed by 3-isopropylmalate dehydrogenase: leuB (JGS08_16950).

Further reactions
* N-Acetyl-L-citrulline => L-Citrulline. N-Acetyl-L-citrulline + H2O <=> Acetate + L-Citrulline (R09107, EC 3.5.1.16). Catalysed by acetylornithine deacetylase: argE.
* L-Threonine => 2-Oxobutanoate. L-Threonine <=> 2-Oxobutanoate + Ammonia (R00996, EC 4.3.1.19). Catalysed by threonine dehydratase: ilvA (JGS08_09140), ilvA (JGS08_24880).
* L-Methionine => S-Adenosyl-L-methionine. Orthophosphate + Diphosphate + S-Adenosyl-L-methionine <=> ATP + L-Methionine + H2O (R00177, EC 2.5.1.6). Catalysed by S-adenosylmethionine synthetase: JGS08_24600.
* L-Arginine => L-Ornithine + Urea. L-Arginine + H2O <=> L-Ornithine + Urea (R00551, EC 3.5.3.1). Catalysed by arginase: JGS08_15475.
* D-Fructose 1,6-bisphosphate <=> D-Glyceraldehyde 3-phosphate. D-Fructose 1,6-bisphosphate <=> Glycerone phosphate + D-Glyceraldehyde 3-phosphate (R01068, EC 4.1.2.13). Catalysed by fructose-bisphosphate aldolase, class II: fba (JGS08_24560).
* L-Arogenate => L-Phenylalanine. L-Arogenate <=> L-Phenylalanine + H2O + CO2 (R00691, EC 4.2.1.51, 4.2.1.91). Catalysed by cyclohexadienyl dehydratase: JGS08_19095; chorismate mutase / prephenate dehydratase: pheA.
* D-Ribose 5-phosphate => 5-Phospho-alpha-D-ribose 1-diphosphate. ATP + D-Ribose 5-phosphate <=> AMP + 5-Phospho-alpha-D-ribose 1-diphosphate (R01049, EC 2.7.6.1). Catalysed by ribose-phosphate pyrophosphokinase: JGS08_05110.
* L-Aspartate 4-semialdehyde => L-2,4-Diaminobutanoate. L-Glutamate + L-Aspartate 4-semialdehyde <=> 2-Oxoglutarate + L-2,4-Diaminobutanoate (R06977, EC 2.6.1.76). Catalysed by diaminobutyrate-2-oxoglutarate transaminase: JGS08_13355, JGS08_17155.
* Pyruvate => Oxaloacetate. ATP + Pyruvate + HCO3- <=> ADP + Orthophosphate + Oxaloacetate (R00344, EC 6.4.1.1). Catalysed by pyruvate carboxylase subunit A: JGS08_26345; pyruvate carboxylase subunit B: oadA (JGS08_26340).
* 3-Methyl-2-oxobutanoic acid => alpha-Isopropylmalate. alpha-Isopropylmalate + CoA <=> Acetyl-CoA + 3-Methyl-2-oxobutanoic acid + H2O (R01213, EC 2.3.3.13). Catalysed by 2-isopropylmalate synthase: leuA (JGS08_18530).
* alpha-Isopropylmalate => (2R,3S)-3-Isopropylmalate. (2R,3S)-3-Isopropylmalate <=> alpha-Isopropylmalate (R10170, EC 4.2.1.33). Catalysed by 3-isopropylmalate/(R)-2-methylmalate dehydratase large subunit: leuC; 3-isopropylmalate/(R)-2-methylmalate dehydratase small subunit: leuD.
* (2R,3S)-3-Isopropylmalate => 4-Methyl-2-oxopentanoate. (2R,3S)-3-Isopropylmalate + NAD+ <=> 4-Methyl-2-oxopentanoate + CO2 + NADH + H+ (R10052, EC 1.1.1.85). Catalysed by 3-isopropylmalate dehydrogenase: leuB.
* L-Aspartate => L-Asparagine. ATP + L-Aspartate + L-Glutamine + H2O <=> AMP + Diphosphate + L-Asparagine + L-Glutamate (R00578, EC 6.3.5.4). Catalysed by asparagine synthase (glutamine-hydrolysing): JGS08_05970.
* L-Glutamate => L-Glutamine. ATP + L-Glutamate + Ammonia <=> ADP + Orthophosphate + L-Glutamine (R00253, EC 6.3.1.2). Catalysed by glutamine synthetase: glnT (JGS08_15180), glnA (JGS08_24730), JGS08_24980, JGS08_24985.
* L-Glutamine => L-Glutamate. 2 L-Glutamate + NADP+ <=> L-Glutamine + 2-Oxoglutarate + NADPH + H+ (R00114, EC 1.4.1.13). Catalysed by glutamate synthase (NADPH) large chain: gltB (JGS08_01375); glutamate synthase (NADPH) small chain: JGS08_01380.
* L-Threonine <=> Glycine. L-Threonine <=> Glycine + Acetaldehyde (R00751, EC 4.1.2.48). Catalysed by threonine aldolase: JGS08_01040, ltaE (JGS08_07020).
* Glycine <=> L-Serine. 5,10-Methylenetetrahydrofolate + Glycine + H2O <=> Tetrahydrofolate + L-Serine (R00945, EC 2.1.2.1). Catalysed by glycine hydroxymethyltransferase: JGS08_01295, JGS08_03555.
* L-Serine => Pyruvate. L-Serine <=> Pyruvate + Ammonia (R00220, EC 4.3.1.17, 4.3.1.19). Catalysed by L-serine dehydratase: JGS08_18330; threonine dehydratase: ilvA.
* 2-Oxoglutarate <=> L-Glutamate. L-Alanine + 2-Oxoglutarate <=> Pyruvate + L-Glutamate (R00258, EC 2.6.1.2). Catalysed by alanine-synthesizing transaminase: JGS08_06720.
* (S)-1-Pyrroline-5-carboxylate => L-Proline. L-Proline + NAD+ <=> (S)-1-Pyrroline-5-carboxylate + NADH + H+ (R01248, EC 1.5.1.2). Catalysed by pyrroline-5-carboxylate reductase: JGS08_24100.
* O-Phospho-L-serine => L-Cysteine. O-Phospho-L-serine + Hydrogen sulfide <=> L-Cysteine + Orthophosphate (R07274, EC 2.5.1.47). Catalysed by cysteine synthase: cysK.
* L-Phenylalanine => L-Tyrosine. Tetrahydrobiopterin + L-Phenylalanine + Oxygen <=> Dihydrobiopterin + L-Tyrosine + H2O (R01795, EC 1.14.16.1). Catalysed by phenylalanine-4-hydroxylase: JGS08_06930.
* O-Acetyl-L-serine => S-Sulfo-L-cysteine. O-Acetyl-L-serine + Thiosulfate <=> S-Sulfo-L-cysteine + Acetate (R03132, EC 2.5.1.144). Catalysed by S-sulfo-L-cysteine synthase (O-acetyl-L-serine-dependent): cysM (JGS08_06265).
* L-Histidinol => L-Histidine. L-Histidinol + 2 NAD+ + H2O <=> L-Histidine + 2 NADH + 2 H+ (R01158, EC 1.1.1.23). Catalysed by histidinol dehydrogenase: hisD.
* L-Leucine <=> 4-Methyl-2-oxopentanoate. L-Leucine + 2-Oxoglutarate <=> 4-Methyl-2-oxopentanoate + L-Glutamate (R01090, EC 2.6.1.42). Catalysed by branched-chain amino acid aminotransferase: JGS08_19110.

Modules complete in this genome
* Valine/isoleucine biosynthesis, pyruvate => valine / 2-oxobutanoate => isoleucine (M00019)
* Serine biosynthesis, glycerate-3P => serine (M00020)
* Cysteine biosynthesis, serine => cysteine (M00021)
* Shikimate pathway, phosphoenolpyruvate + erythrose-4P => chorismate (M00022)
* Tryptophan biosynthesis, chorismate => tryptophan (M00023)
* Phenylalanine biosynthesis, chorismate => phenylpyruvate => phenylalanine (M00024)
* Histidine biosynthesis, PRPP => histidine (M00026)
* Ornithine biosynthesis, glutamate => ornithine (M00028)
* Tyrosine biosynthesis, chorismate => arogenate => tyrosine (M00040)
* Citrate cycle, first carbon oxidation, oxaloacetate => 2-oxoglutarate (M00010)
* Glycolysis, core module involving three-carbon compounds (M00002)
* PRPP biosynthesis, ribose-5P => PRPP (M00005)
* Pentose phosphate pathway, non-oxidative phase, fructose-6P => ribose-5P (M00007)
* Proline biosynthesis, glutamate => proline (M00015)
* Lysine biosynthesis, succinyl-DAP pathway, aspartate => lysine (M00016)
* Threonine biosynthesis, aspartate => homoserine => threonine (M00018)
* Isoleucine biosynthesis, threonine => 2-oxobutanoate => isoleucine (M00570)
* Leucine biosynthesis, 2-oxoisovalerate => 2-oxoisocaproate (M00432)
* Arginine biosynthesis, ornithine => arginine (M00844)
